One subsystem of Path2Models BMID000000142620, a genome-scale metabolic model of Listeria monocytogenes J0161: 10 reactions and 9 genes.
The model assigns no subsystems; reactions are grouped by the KEGG pathway of their KEGG reaction, so a group may be only a fragment of its pathway. Arrows are two-way because the pipeline did not curate directions.

1. D-glyceraldehyde-3-phosphate aldose-ketose-isomerase, EC 5.3.1.1
   glycerone phosphate ⇌ D-glyceraldehyde 3-phosphate  (intracellular)
   Genes: LMOG_02407 or LMOG_02738
   KEGG R01015

2. 1D-myo-Inositol 3-phosphate phosphohydrolase, EC 3.1.3.25
   H2O + 1D-myo-inositol 3-phosphate(2-) ⇌ myo-inositol + phosphate  (intracellular)
   Genes: LMOG_00653
   KEGG R01187

3. 1D-myo-Inositol 4-phosphate phosphohydrolase, EC 3.1.3.25
   H2O + 1D-myo-inositol 4-phosphate(2-) ⇌ myo-inositol + phosphate  (intracellular)
   Genes: LMOG_00653
   KEGG R01186

4. 1D-myo-Inositol 1-phosphate phosphohydrolase, EC 3.1.3.25
   H2O + 1D-myo-inositol 1-phosphate(2-) ⇌ myo-inositol + phosphate  (intracellular)
   Genes: LMOG_00653
   KEGG R01185

5. 1-Phosphatidyl-D-myo-inositol inositolphosphohydrolase, EC 3.1.4.3, 4.6.1.13
   H2O + a 1-phosphatidyl-1D-myo-inositol ⇌ 1,2-diacyl-sn-glycerol + 1D-myo-inositol 1-phosphate(2-)  (intracellular)
   Genes: LMOG_03050 or LMOG_03054
   KEGG R03332

6. 3D-(3,5/4)-Trihydroxycyclohexane-1,2-dione acylhydrolase (decyclizing), EC 3.7.1.-, 3.7.1.n2
   H(+) + 3D-3,5/4-trihydroxycyclohexane-1,2-dione + H2O ⇌ H(+) + 5-deoxy-D-glucuronate  (intracellular)
   Genes: LMOG_02695
   KEGG R08603

7. 5-Deoxy-glucuranate isomerase, EC 5.3.1.-, 5.3.1.n1
   5-dehydro-2-deoxy-D-gluconate ⇌ 5-deoxy-D-glucuronate  (intracellular)
   Genes: LMOG_02697
   KEGG R08503

8. ATP:5-dehydro-2-deoxy-D-gluconate 6-phosphotransferase, EC 2.7.1.92
   H(+) + 6-phosphonato-5-dehydro-2-deoxy-D-gluconate(3-) + ADP ⇌ 5-dehydro-2-deoxy-D-gluconate + ATP  (intracellular)
   Genes: LMOG_02696
   KEGG R05661

9. 3-Oxopropanoate:NAD+ oxidoreductase (decarboxylating, CoA-acetylating), EC 1.2.1.-, 1.2.1.18, 1.2.1.27
   CoA + 3-oxopropanoate + NAD(+) ⇌ NADH(2-) + CO(2) + acetyl-CoA(4-)  (intracellular)
   Genes: LMOG_02698
   KEGG R00705

10. 3-Oxopropanoate:NADP+ oxidoreductase (decarboxylating, CoA-acetylating), EC 1.2.1.-, 1.2.1.18
   CO(2) + acetyl-CoA(4-) + NADPH ⇌ CoA + 3-oxopropanoate + NADP(+)  (intracellular)
   Genes: LMOG_02698
   KEGG R00706

Subsystem: Inositol phosphate metabolism